Cardiolipin Biosynthesis CL(16:0/18:4(6Z,9Z,12Z,15Z)/20:3(11Z,14Z,17Z)/20:4(5Z,8Z,11Z,14Z)) (SMP0495546)

Organism: Homo sapiens
Category: Metabolic

Description:
Cardiolipin (CL) is an important component of the inner mitochondrial membrane where it constitutes about 20% of the total lipid composition. It is essential for the optimal function of numerous enzymes that are involved in mitochondrial energy metabolism (Wikipedia). Cardiolipin biosynthesis occurs mainly in the mitochondria, but there also exists an alternative synthesis route for CDP-diacylglycerol that takes place in the endoplasmic reticulum. This second route may supplement this pathway. All membrane-localized enzymes are coloured dark green in the image. First, dihydroxyacetone phosphate (or glycerone phosphate) from glycolysis is used by the cytosolic enzyme glycerol-3-phosphate dehydrogenase [NAD(+)] to synthesize sn-glycerol 3-phosphate. Second, the mitochondrial outer membrane enzyme glycerol-3-phosphate acyltransferase esterifies an acyl-group to the sn-1 position of sn-glycerol 3-phosphate to form 1-acyl-sn-glycerol 3-phosphate (lysophosphatidic acid or LPA). Third, the enzyme 1-acyl-sn-glycerol-3-phosphate acyltransferase converts LPA into phosphatidic acid (PA or 1,2-diacyl-sn-glycerol 3-phosphate) by esterifying an acyl-group to the sn-2 position of the glycerol backbone. PA is then transferred to the inner mitochondrial membrane to continue cardiolipin synthesis. Fourth, magnesium-dependent phosphatidate cytidylyltransferase catalyzes the conversion of PA into CDP-diacylglycerol. Fifth, CDP-diacylglycerol--glycerol-3-phosphate 3-phosphatidyltransferase synthesizes phosphatidylglycerophosphate (PGP). Sixth, phosphatidylglycerophosphatase and protein-tyrosine phosphatase dephosphorylates PGP to form phosphatidylglycerol (PG). Last, cardiolipin synthase catalyzes the synthesis of cardiolipin by transferring a phosphatidyl group from a second CDP-diacylglycerol to PG. It requires a divalent metal cation cofactor.

Proteins:
Glycerol-3-phosphate dehydrogenase [NAD(+)], cytoplasmic (GPD1, P21695); 1-Acyl-sn-glycerol-3-phosphate acyltransferase epsilon (AGPAT5, Q9NUQ2); Phosphatidate cytidylyltransferase 2 (CDS2, O95674); CDP-diacylglycerol--glycerol-3-phosphate 3-phosphatidyltransferase, mitochondrial (PGS1, Q32NB8); Phosphatidylglycerophosphatase and protein-tyrosine phosphatase 1 (PTPMT1, Q8WUK0); Cardiolipin synthase (CRLS1, Q9UJA2); Glycerol-3-phosphate acyltransferase

Genes in the diagram:
GPAM

Metabolites:
Coenzyme A; Cytidine monophosphate; Cytidine triphosphate; Dihydroxyacetone phosphate; Glycerol 3-phosphate; Hydrogen Ion; LysoPA(16:0/0:0); NAD; NADH; PA(16:0/18:4(6Z,9Z,12Z,15Z)); PG(16:0/16:0); Phosphate; Pyrophosphate; Stearidonoyl-CoA; Water

Reactions among these elements:
1. Dihydroxyacetone phosphate + NADH => Glycerol 3-phosphate + NAD; catalyst: Glycerol-3-phosphate dehydrogenase [NAD(+)], cytoplasmic (GPD1)
2. LysoPA(16:0/0:0) + Stearidonoyl-CoA => Coenzyme A + PA(16:0/18:4(6Z,9Z,12Z,15Z)); catalyst: 1-Acyl-sn-glycerol-3-phosphate acyltransferase epsilon

References:
PMID 16678169, PMID 21173190, PMID 22409430, PMID 16460752, PMID 18238778, PMID 24549054, PMID 7772607, PMID 14702039, PMID 17974005